# Citrate cycle (TCA cycle) - Sphingorhabdus sp. M41
KEGG pathway sphg00020
Organism: Sphingorhabdus sp. M41 (Prokaryotes > Bacteria > Alphaproteobacteria > Sphingorhabdus)
Projected from a reference pathway through KEGG orthologs, so not all of it need apply to this organism.
Class: Metabolism > Carbohydrate metabolism

The citrate cycle (TCA cycle, Krebs cycle) is an important aerobic pathway for the final steps of the oxidation of carbohydrates and fatty acids. The cycle starts with acetyl-CoA, the activated form of acetate, derived from glycolysis and pyruvate oxidation for carbohydrates and from beta oxidation of fatty acids. The two-carbon acetyl group in acetyl-CoA is transferred to the four-carbon compound of oxaloacetate to form the six-carbon compound of citrate. In a series of reactions two carbons in citrate are oxidized to CO2 and the reaction pathway supplies NADH for use in the oxidative phosphorylation and other metabolic processes. The pathway also supplies important precursor metabolites including 2-oxoglutarate. At the end of the cycle the remaining four-carbon part is transformed back to oxaloacetate. According to the genome sequence data, many organisms seem to lack genes for the full cycle, but contain genes for specific segments.

Citrate cycle (TCA cycle, Krebs cycle) (module M00009, complete in this genome)
1. Acetyl-CoA + Oxaloacetate <=> Citrate. Citrate + CoA <=> Acetyl-CoA + H2O + Oxaloacetate (R00351, EC 2.3.3.1). Catalysed by citrate synthase: gltA (AZE99_06220).
2. Citrate <=> Isocitrate. Citrate <=> cis-Aconitate + H2O (R01325, EC 4.2.1.3). Catalysed by aconitate hydratase: AZE99_03860. Then: Isocitrate <=> cis-Aconitate + H2O (R01900, EC 4.2.1.3). Catalysed by aconitate hydratase: AZE99_03860. Alternatively: Citrate <=> Isocitrate (R01324, EC 4.2.1.3). Catalysed by aconitate hydratase: AZE99_03860.
3. Isocitrate => 2-Oxoglutarate. Isocitrate + NADP+ <=> Oxalosuccinate + NADPH + H+ (R01899, EC 1.1.1.42). Catalysed by isocitrate dehydrogenase: AZE99_05245. Then: Oxalosuccinate <=> 2-Oxoglutarate + CO2 (R00268, EC 1.1.1.42). Catalysed by isocitrate dehydrogenase: AZE99_05245. Alternatively: Isocitrate + NADP+ <=> 2-Oxoglutarate + CO2 + NADPH + H+ (R00267, EC 1.1.1.42). Catalysed by isocitrate dehydrogenase: AZE99_05245.
4. 2-Oxoglutarate + Enzyme N6-(lipoyl)lysine => [Dihydrolipoyllysine-residue succinyltransferase] S-succinyldihydrolipoyllysine. 2-Oxoglutarate + Thiamin diphosphate <=> 3-Carboxy-1-hydroxypropyl-ThPP + CO2 (R00621, EC 1.2.4.2). Catalysed by 2-oxoglutarate dehydrogenase E1 component: sucA (AZE99_01210). Then: 3-Carboxy-1-hydroxypropyl-ThPP + Enzyme N6-(lipoyl)lysine <=> [Dihydrolipoyllysine-residue succinyltransferase] S-succinyldihydrolipoyllysine + Thiamin diphosphate (R03316, EC 1.2.4.2). Catalysed by 2-oxoglutarate dehydrogenase E1 component: sucA. Alternatively: 2-Oxoglutarate + Enzyme N6-(lipoyl)lysine <=> [Dihydrolipoyllysine-residue succinyltransferase] S-succinyldihydrolipoyllysine + CO2 (R01700, EC 1.2.4.2). Catalysed by 2-oxoglutarate dehydrogenase E1 component: sucA.
5. [Dihydrolipoyllysine-residue succinyltransferase] S-succinyldihydrolipoyllysine <=> Succinyl-CoA + Enzyme N6-(dihydrolipoyl)lysine. Succinyl-CoA + Enzyme N6-(dihydrolipoyl)lysine <=> CoA + [Dihydrolipoyllysine-residue succinyltransferase] S-succinyldihydrolipoyllysine (R02570, EC 2.3.1.61). Catalysed by 2-oxoglutarate dehydrogenase E2 component (dihydrolipoamide succinyltransferase): AZE99_01215.
6. Enzyme N6-(dihydrolipoyl)lysine <=> Enzyme N6-(lipoyl)lysine. Enzyme N6-(dihydrolipoyl)lysine + NAD+ <=> Enzyme N6-(lipoyl)lysine + NADH + H+ (R07618, EC 1.8.1.4). Catalysed by dihydrolipoyl dehydrogenase: AZE99_01220, AZE99_07015, AZE99_07795.
  Alternative to steps 4-5: 2-Oxoglutarate <=> Succinyl-CoA. 2 Reduced ferredoxin + Succinyl-CoA + CO2 + 2 H+ <=> 2 Oxidized ferredoxin + 2-Oxoglutarate + CoA (R01197, EC 1.2.7.11, 1.2.7.3). Catalysed by 2-oxoglutarate/2-oxoacid ferredoxin oxidoreductase subunit alpha: AZE99_05565; 2-oxoglutarate/2-oxoacid ferredoxin oxidoreductase subunit beta: AZE99_05570.
7. Succinyl-CoA <=> Succinate. ATP + Succinate + CoA <=> ADP + Orthophosphate + Succinyl-CoA (R00405, EC 6.2.1.5). Catalysed by succinyl-CoA synthetase alpha subunit: AZE99_01205; succinyl-CoA synthetase beta subunit: sucC (AZE99_15165).
8. Succinate <=> Fumarate. Quinone + Succinate <=> Hydroquinone + Fumarate (R02164, EC 1.3.5.1). Catalysed by succinate dehydrogenase flavoprotein subunit: AZE99_08915; succinate dehydrogenase iron-sulfur subunit: AZE99_01170; succinate dehydrogenase cytochrome b subunit: AZE99_08925; succinate dehydrogenase membrane anchor subunit: AZE99_08920.
9. Fumarate <=> (S)-Malate. (S)-Malate <=> Fumarate + H2O (R01082, EC 4.2.1.2). Catalysed by fumarate hydratase, class I: AZE99_11145; fumarate hydratase, class II: AZE99_13010.
10. (S)-Malate <=> Oxaloacetate. (S)-Malate + NAD+ <=> Oxaloacetate + NADH + H+ (R00342, EC 1.1.1.37). Catalysed by malate dehydrogenase: AZE99_01200.

Pyruvate oxidation, pyruvate => acetyl-CoA (module M00307, complete in this genome)
1. Pyruvate + Thiamin diphosphate => 2-(alpha-Hydroxyethyl)thiamine diphosphate. Pyruvate + Thiamin diphosphate <=> 2-(alpha-Hydroxyethyl)thiamine diphosphate + CO2 (R00014, EC 1.2.4.1). Catalysed by pyruvate dehydrogenase E1 component subunit alpha: AZE99_06585, AZE99_07925; pyruvate dehydrogenase E1 component subunit beta: AZE99_06590, AZE99_07920.
2. 2-(alpha-Hydroxyethyl)thiamine diphosphate + Enzyme N6-(lipoyl)lysine <=> [Dihydrolipoyllysine-residue acetyltransferase] S-acetyldihydrolipoyllysine + Thiamin diphosphate (R03270, EC 1.2.4.1). Catalysed by pyruvate dehydrogenase E1 component subunit alpha: AZE99_06585, AZE99_07925; pyruvate dehydrogenase E1 component subunit beta: AZE99_06590, AZE99_07920.
3. [Dihydrolipoyllysine-residue acetyltransferase] S-acetyldihydrolipoyllysine <=> Acetyl-CoA + Enzyme N6-(dihydrolipoyl)lysine. Acetyl-CoA + Enzyme N6-(dihydrolipoyl)lysine <=> CoA + [Dihydrolipoyllysine-residue acetyltransferase] S-acetyldihydrolipoyllysine (R02569, EC 2.3.1.12). Catalysed by pyruvate dehydrogenase E2 component (dihydrolipoyllysine-residue acetyltransferase): AZE99_07785, AZE99_07915.
  Alternative to steps 1-3: Pyruvate => Acetyl-CoA. Pyruvate + CoA + NAD+ <=> Acetyl-CoA + CO2 + NADH + H+ (R00209, EC 1.2.1.104). Catalysed by pyruvate dehydrogenase E1 component subunit alpha: AZE99_06585, AZE99_07925; pyruvate dehydrogenase E1 component subunit beta: AZE99_06590, AZE99_07920; dihydrolipoyl dehydrogenase: AZE99_01220, AZE99_07015, AZE99_07795; pyruvate dehydrogenase E2 component (dihydrolipoyllysine-residue acetyltransferase): AZE99_07785, AZE99_07915. Alternatively: 2 Reduced ferredoxin + Acetyl-CoA + CO2 + 2 H+ <=> 2 Oxidized ferredoxin + Pyruvate + CoA (R01196, EC 1.2.7.11). Catalysed by 2-oxoglutarate/2-oxoacid ferredoxin oxidoreductase subunit alpha: AZE99_05565; 2-oxoglutarate/2-oxoacid ferredoxin oxidoreductase subunit beta: AZE99_05570.
4. Enzyme N6-(dihydrolipoyl)lysine <=> Enzyme N6-(lipoyl)lysine. Reaction R07618 (AZE99_01220, AZE99_07015, AZE99_07795), as in step 6 of module M00009.

Further reactions
  Oxaloacetate => Phosphoenolpyruvate. ATP + Oxaloacetate <=> ADP + Phosphoenolpyruvate + CO2 (R00341, EC 4.1.1.49). Catalysed by phosphoenolpyruvate carboxykinase (ATP): AZE99_06935.

Modules complete in this genome
  Citrate cycle, first carbon oxidation, oxaloacetate => 2-oxoglutarate (M00010)
  Citrate cycle, second carbon oxidation, 2-oxoglutarate => oxaloacetate (M00011)
  Gluconeogenesis, oxaloacetate => fructose-6P (M00003)
  Citrate cycle (TCA cycle, Krebs cycle) (M00009)
  Pyruvate oxidation, pyruvate => acetyl-CoA (M00307)
